SRR9220221.asm1 (Gibbons-Lab/2021_microbiome_course_data): genome-scale metabolic model of an organism or community that the file does not name
File SRR9220221.asm1.xml.gz in the GitHub repository Gibbons-Lab/2021_microbiome_course_data.
Description: This model was built with CarveMe version 1.5.1

The model has 3909 reactions, 2156 metabolites and 1585 genes. Metabolites by compartment: cytosol 1243, periplasm 467, extracellular space 446.
The model file names no subsystems; reactions are grouped by the subsystem or pathway that their identifiers have in BiGG, VMH, KEGG or MetaCyc, so a group may be only a fragment of its pathway.

Subsystems (reactions, genes):
- Exchange and demand reactions: 441, 0
- Transport, Inner Membrane: 406, 330
- Transport, Outer Membrane Porin: 282, 12
- Transport: 221, 260
- Alternate Carbon Metabolism: 205, 240
- Glycerophospholipid metabolism: 161, 29
- Cofactor and Prosthetic Group Biosynthesis: 160, 182
- Nucleotide Salvage Pathway: 150, 117
- Fatty Acid Metabolism: 141, 16
- Inorganic Ion Transport and Metabolism: 105, 117
- Transport, Outer Membrane: 86, 27
- PHAs Metabolism: 73, 3
- Transport, extracellular: 64, 76
- Oxidative Phosphorylation: 60, 116
- Arginine and proline metabolism: 58, 53
- Membrane Lipid Metabolism: 57, 23
- Reactions with no subsystem: 55, 49
- Cell Envelope Biosynthesis: 53, 40
- Nucleotide Metabolism: 47, 18
- Amino Acid Metabolism: 44, 20
- Murein Recycling: 38, 47
- Methionine Metabolism: 33, 30
- Glycolysis / Gluconeogenesis: 32, 63
- Purine and Pyrimidine Biosynthesis: 31, 35
- Nitrogen metabolism: 25, 31
- Tyrosine, Tryptophan, and Phenylalanine Metabolism: 24, 37
- Valine, leucine, and isoleucine metabolism: 23, 32
- Transport, ABC system: 23, 28
- Cofactor and Prosthetic Group Metabolism: 22, 28
- Alternate Carbon and Nitrogen source, Amines and Polyamines Metabolism: 21, 14
- Cysteine Metabolism: 20, 40
- Pyruvate metabolism: 20, 45
- Citric Acid Cycle: 19, 40
- Amino acids and related molecules: 18, 18
- Transport, solvent extrusion: 18, 10
- Threonine and Lysine Metabolism: 18, 31
- Glycine and Serine Metabolism: 17, 30
- Folate Metabolism: 17, 21
- Carbohydrates and related molecules: 16, 13
- Pentose phosphate pathway: 15, 28
- Murein Biosynthesis: 15, 19
- Alternate Carbon and Nitrogen source, Dipeptide Metabolism: 14, 2
- Starch and sucrose metabolism: 14, 14
- Butanoate metabolism: 14, 20
- ATP-driven transport: 13, 17
- Histidine metabolism: 13, 14
- Valine, leucine and isoleucine degradation: 12, 17
- Energy Production and Conversion: 11, 9
- Purine metabolism: 11, 10
- Lysine metabolism: 11, 11
- Xenobiotic tolerance: 11, 4
- Aromatic Compounds Degradation, Toluene Pathway: 10, 1
- Carbohydrate Metabolism: 10, 8
- Alanine and Aspartate Metabolism: 10, 20
- Alternate Carbon and Nitrogen source, D Amino acids Metabolism: 9, 2
- 4 hydroxyphenylacetate catabolism: 9, 6
- Glutamate metabolism: 9, 20
- Fructose and mannose metabolism: 8, 15
- Methylglyoxal Metabolism: 8, 16
- Lipid Metabolism: 8, 7
- Phenylalanine, tyrosine and tryptophan biosynthesis: 8, 8
- Aromatic Compound degradation: 8, 7
- Pyrimidine metabolism: 8, 7
- Phosphate and sulfur: 8, 3
- Anaplerotic Reactions: 8, 10
- Metabolite Repair: 8, 2
- Central Metabolism: 7, 12
- Lipids: 7, 12
- Fatty Acid Degradation: 7, 10
- Vitamins and Cofactor Biosynthesis: 7, 6
- Nucleotides: 7, 7
- Glycine, serine and threonine metabolism: 7, 15
- Secondary transporters: 7, 10
- Energy Metabolism: 7, 15
- Fatty acid activation: 7, 6
- Glyoxylate Metabolism: 6, 9
- Propanoate metabolism: 6, 4
- Heavy Metal Tolerance: 6, 3
- Terpenoid backbone biosynthesis: 6, 4
- NAD Metabolism: 6, 7
- Polyprenyl Metabolism: 6, 4
- Iron uptake and metabolism: 6, 9
- Nucleotides and nucleic acids: 5, 5
- Redox Metabolism: 5, 9
- Sulfur metabolism: 5, 5
- PEP-dependent transporter: 5, 15
- Membrane bioenergetics: 5, 17
- Glyoxylate and dicarboxylate metabolism: 5, 10
- Folate biosynthesis: 5, 5
- Glycolysis: 4, 3
- Aromatic Acid Breakdown: 4, 7
- Lysine biosynthesis: 4, 2
- Selenoamino acid metabolism: 4, 6
- TCA cycle: 4, 7
- Galactose metabolism: 4, 3
- Fatty acid synthesis: 4, 7
- Xylan Metabolism: 4, 1
- penicillin breakdown: 3, 4
- Riboflavin metabolism: 3, 7
- Phosphonate and phosphinate metabolism: 3, 1
- Purine metabolism (De novo): 3, 4
- Glycerolipid metabolism: 3, 10
- Vitamin B12 and protoheme metabolism: 3, 2
- Nicotinate and nicotinamide metabolism: 3, 2
- Cell Envelope Biosynthesis, Cellulose Metabolism: 3, 5
- Lysine degradation: 3, 4
- One carbon pool by folate: 3, 5
- Oxidoreduction of electron transfer metabolites: 3, 5
- Alternate Carbon source: 3, 4
- Glutathione metabolism: 3, 4
- Respiratory chain: 3, 11
- Inorganic polyphosphates metabolism: 3, 2
- Channel-type facilitator: 3, 10
- Cell Wall/Membrane/Envelope Metabolism: 3, 3
- Pantothenate and CoA biosynthesis: 2, 2
- Ubiquinone and other terpenoid-quinone biosynthesis: 2, 2
- Thiamine metabolism: 2, 2
- Coenzymes and prosthetic groups: 2, 2
- Stickland Reaction: 2, 2
- beta-Alanine metabolism: 2, 2
- Alternate Carbon and Nitrogen source, Ectoine Metabolism: 2, 2
- ROS Detoxification: 2, 4
- Glycerolipid Synthesis: 2, 2
- Other Amino Acid Metabolism: 2, 2
- Sulfite metabolism: 2, 4
- Putative Transporters: 2, 2
- Glucan Metabolism: 2, 1
- Tyrosine metabolism: 2, 2
- Transport of unknown mechanism: 2, 1
- Mannitol Metabolism: 2, 1
- Nitrite metabolism: 2, 2
- Biomass and maintenance functions: 2, 2
- Tryptophan metabolism: 2, 5
- Gluconeogenesis: 2, 4
- Phenylalanine metabolism: 2, 1
- Aminosugar metabolism: 2, 4
- Alternate Carbon: 1, 1
- Alanine, aspartate and glutamate metabolism: 1, 2
- Aromatic Compounds Degradation, B Ketoadipate pathway: 1, 2
- Benzoate degradation: 1, 2
- Urea cycle and metabolism of amino groups: 1, 1
- Cofactor and Prosthetic Group Biosynthesis, Thiamine Metabolism: 1, 0
- PHB byosynthesis: 1, 1
- Aminosugars metabolism: 1, 1
- Amino acid metabolism: Valine, Leucine and Isoleucine biosynthesis: 1, 3
- Alternate Carbon, Butanediol Metabolism: 1, 2
- Vitamins & Cofactor Biosynthesis: 1, 0
- IMP Biosynthesis: 1, 2
- Ubiquinone Biosynthesis: 1, 1
- Cofactor and Prosthetic Group Biosynthesis, Pantothenate and CoA Biosynthesis: 1, 1
- Urea cycle/amino group metabolism: 1, 1
- ARG transport: 1, 1
- Other function: 1, 1
- Carbon metabolism: 1, 2
- UTP/CTP de novo Synthesis: 1, 1
- Alternate Carbon, Ascorbate and Aldarate Metabolism: 1, 1
- Pyrimidine catabolism: 1, 2
- Methionine Salvage: 1, 0
- Methane metabolism: 1, 11
- Photosynthesis: 1, 2
- Cholesterol metabolism: 1, 3
- Calvin cycle/Pentose phosphate pathway: 1, 1
- Hydrogen production: 1, 2
- Phenylacetyl-CoA pathway: 1, 1
- Teichoic acid biosynthesis: 1, 1
- Citrate cycle (TCA cycle): 1, 1
- Fatty acid elongation: 1, 8
- Laminarine Metabolism: 1, 1
- Cofactor and Prosthetic Group Biosynthesis, Terpenoid backbone biosynthesis: 1, 1
- Inositol phosphate metabolism: 1, 1
- 1 2 Propanediol Catabolism: 1, 3
- Inositol Metabolism: 1, 2
- Cofactor biosynthesis: Folate biosynthesis: 1, 1
- Other: 1, 0
- NO3 transport: 1, 2
- Porphyrin and chlorophyll metabolism: 1, 1
- Aromatic Compounds Degradation, Phenylacetyl CoA Catabolom: 1, 0
- Pyruvate metabolism/TCA Reactions: 1, 1
- Glyoxylate Biosynthesis: 1, 0
- Aromatic Compounds Degradation, Homogentisate pathway: 1, 0
- Phosphonate and phosphate metabolism: 1, 2
- CoA Biosynthesis: 1, 1
- Amino acid metabolism: Proline and Arginine metabolism: 1, 0
- Translation: 1, 2
- Vitamin B6 metabolism: 1, 2
- Raffinose Metabolism: 1, 0
- siderophore biosynthesis: 1, 1
- superoxide radicals degradation: 1, 1
- FUM transport: 1, 1
- Sulfur Cysteine and methionine metabolism: 1, 1
- UREA CYCLE: 1, 1

Biomass reaction Biomass reaction: 0.000223 10-Formyltetrahydrofolate + 0.513689 L-Alanine + 0.000223 S-Adenosyl-L-methionine + 0.295792 L-Arginine + 0.241055 L-Asparagine + 0.241055 L-Aspartate + 54.1248 ATP + 0.005205 Calcium + 0.005205 Chloride + 0.000576 Coenzyme A + 0.0001 Co2+ + 0.133508 CTP + 0.000709 Copper + 0.09158 L-Cysteine + 0.026166 DATP + 0.027017 DCTP + 0.027017 DGTP + 0.026166 DTTP + 0.000223 Flavin adenine dinucleotide oxidized + 0.006715 Fe2+ + 0.007808 Iron (Fe3+) + 0.26316 L-Glutamine + 0.26316 L-Glutamate + 0.612638 Glycine + 0.215096 GTP + 48.6015 H2O + 0.094738 L-Histidine + 0.290529 L-Isoleucine + 0.195193 Potassium + 0.450531 L-Leucine + 0.343161 L-Lysine + 0.153686 L-Methionine + 0.008675 Magnesium + 0.000223 5,10-Methylenetetrahydrofolate + 0.000691 Manganese + 0.0001 Menaquinol 8 + 0.001831 Nicotinamide adenine dinucleotide + 0.000447 Nicotinamide adenine dinucleotide phosphate + 0.185265 L-Phenylalanine + 0.221055 L-Proline + 0.000223 Pyridoxal 5'-phosphate + 0.000223 Riboflavin C17H20N4O6 + 0.215792 L-Serine + 0.004338 Sulfate + 0.000223 5,6,7,8-Tetrahydrofolate + 0.000223 Thiamine diphosphate + 0.253687 L-Threonine + 0.056843 L-Tryptophan + 0.137896 L-Tyrosine + 0.1 Undecaprenyl-diphospho-N-acetylmuramoyl-(N-acetylglucosamine)-L-ala-D-glu-meso-2,6-diaminopimeloyl-D-ala-D-ala + 0.144104 UTP + 0.423162 L-Valine + 0.000341 Zinc => 53.95 ADP + 53.95 H+ + 53.9457 Phosphate + 0.773903 Diphosphate